Path2Models BMID000000141618: Taurine and hypotaurine metabolism
Organism: Nocardioides sp. (strain BAA-499 / JS614)
6 reactions and 14 genes.
The model assigns no subsystems; reactions are grouped by the KEGG pathway of their KEGG reaction, so a group may be only a fragment of its pathway. Arrows are two-way because the pipeline did not curate directions.

1. L-Alanine:NAD+ oxidoreductase (deaminating), EC 1.4.1.1
   H2O + L-alanine zwitterion + NAD(+) <=> H(+) + NADH(2-) + NH4(+) + pyruvate  (intracellular)
   Genes: Noca_2488 or Noca_3274 or MetaCyc_GH4V_2530_MONOMER

2. L-glutamate:NAD+ oxidoreductase (deaminating), EC 1.4.1.2, 1.4.1.3, 1.4.1.4
   H2O + NAD(+) + L-glutamate <=> H(+) + NADH(2-) + NH4(+) + 2-oxoglutarate  (intracellular)
   Genes: Noca_1225 or Noca_1658 or Noca_3021 or Noca_3022 or MetaCyc_GH4V_1244_MONOMER

3. taurine:2-oxoglutarate aminotransferase, EC 2.6.1.55
   2-oxoglutarate + taurine <=> sulfoacetaldehyde + L-glutamate  (intracellular)
   Genes: Noca_4627

4. acetyl-CoA:phosphate acetyltransferase, EC 2.3.1.8
   CoA + acetyl phosphate(2-) <=> acetyl-CoA(4-) + phosphate  (intracellular)
   Genes: Noca_2954 or MetaCyc_GH4V_2998_MONOMER

5. (5-L-glutamyl)-peptide:taurine 5-glutamyltransferase, EC 2.3.2.2
   taurine + (5-L-Glutamyl)-peptide <=> a peptide + 5-Glutamyl-taurine  (intracellular)
   Genes: Noca_4279

6. ATP:acetate phosphotransferase, EC 2.7.2.1, 2.7.2.15
   acetyl phosphate(2-) + ADP <=> acetate + ATP  (intracellular)
   Genes: Noca_2953 or MetaCyc_GH4V_2997_MONOMER

Genes: Noca_2488, Noca_3274, MetaCyc_GH4V_2530_MONOMER, Noca_1225, Noca_1658, Noca_3021, Noca_3022, MetaCyc_GH4V_1244_MONOMER, Noca_2954, MetaCyc_GH4V_2998_MONOMER, Noca_4279, Noca_2953, MetaCyc_GH4V_2997_MONOMER, Noca_4627